Lipids TerpenoidMetabolism in an organism that the file does not name
Subsystem of OptFlux repository model iTH366, a genome-scale metabolic model of an organism that the file does not name. It holds 9 reactions and 5 genes.

- Dimethylallyl diphosphate + Isopentenyl diphosphate -> Geranyl diphosphate + Diphosphate_HO7P2 in the cytosol. dimethylallyltranstransferase (EC 2.5.1.1), encoded by PF11_0295.
- Geranyl diphosphate + Isopentenyl diphosphate -> Farnesyl diphosphate + Diphosphate_HO7P2 in the cytosol. geranyltranstransferase (EC 2.5.1.10), encoded by PF11_0295.
- Farnesyl diphosphate + Isopentenyl diphosphate -> Geranylgeranyl diphosphate + Diphosphate_HO7P2 in the cytosol. farnesyltranstransferase (EC 2.5.1.29), encoded by PF11_0483.
- H2O_H2O + Diphosphate_HO7P2 -> H_H + 2 Phosphate_HO4P in the cytosol. inorganic_diphosphatase (EC 3.6.1.1), encoded by (PF14_0541) or (PFC0710w).
- Farnesyl diphosphate + 8 Isopentenyl diphosphate -> 8 Diphosphate_HO7P2 + Undecaprenyl diphosphate in the cytosol. Undecaprenyl diphosphate synthase (EC 2.5.1, 2.5.1.31, 2.5.1.), no gene assigned.
- Farnesyl diphosphate + 5 Isopentenyl diphosphate -> all trans Octaprenyl diphosphate + 5 Diphosphate_HO7P2 in the cytosol. Octaprenyl pyrophosphate synthase (EC 2.5.1.90), no gene assigned.
- Isopentenyl diphosphate + all trans Pentaprenyl diphosphate -> all trans Hexaprenyl diphosphate + Diphosphate_HO7P2 in the mitochondria. trans-pentaprenyltranstransferase (EC 2.5.1.33), encoded by PFB0130w.
- all trans Hexaprenyl diphosphate + Isopentenyl diphosphate -> all trans Heptaprenyl diphosphate + Diphosphate_HO7P2 in the mitochondria. trans-hexaprenyltranstransferase (EC 2.5.1.30), encoded by PFB0130w.
- H2O_H2O + Inorganic triphosphate -> H_H + Phosphate_HO4P + Diphosphate_HO7P2 in the cytosol. inorganic_diphosphatase (EC 3.6.1.1), encoded by (PF14_0541) or (PFC0710w).